Glycolysis in an organism or community that the file does not name
Subsystem of SRR9220387.asm1 (Gibbons-Lab/2021_microbiome_course_data), a genome-scale metabolic model of an organism or community that the file does not name. It holds 3 reactions and 2 genes.
The model file names no subsystems; reactions are grouped by the subsystem or pathway that their identifiers have in BiGG, VMH, KEGG or MetaCyc, so a group may be only a fragment of its pathway.

1. Dehydrogluconokinase (2DHGLCK), EC 2.7.1.13
   2-Dehydro-D-gluconate + ATP + 2 H+ -> 6-Phospho-2-dehydro-D-gluconate + ADP  (cytosol)
   Genes: k141_112_91

2. Phosphogluconate 2 dehydrogenase (PGLCNDH), EC 1.1.1.43
   6-Phospho-2-dehydro-D-gluconate + Nicotinamide adenine dinucleotide phosphate - reduced <-> 6-Phospho-D-gluconate + 2 H+ + Nicotinamide adenine dinucleotide phosphate  (cytosol)
   Genes: k141_156_43

3. Gluconate 2 dehydrogenase  periplasm (GAD2ktpp)
   D-Gluconate [periplasm] + Ubiquinone-8 [cytosol] <-> 2-Dehydro-D-gluconate [periplasm] + Ubiquinol-8 [cytosol]

Genes: k141_112_91, k141_156_43